Tetracycline biosynthesis in Sulfurospirillum barnesii (strain ATCC 700032 / DSM 10660 / SES-3)
Subsystem of Path2Models BMID000000142378, a genome-scale metabolic model of Sulfurospirillum barnesii (strain ATCC 700032 / DSM 10660 / SES-3). It holds 1 reaction and 4 genes.
The model assigns no subsystems; reactions are grouped by the KEGG pathway of their KEGG reaction, so a group may be only a fragment of its pathway. Arrows are two-way because the pipeline did not curate directions.

reaction | equation | compartment | EC | gene rule | PMID
Acetyl-CoA:carbon-dioxide ligase (ADP-forming) | H(+) + malonyl-CoA(5-) + ADP + phosphate <-> acetyl-CoA(4-) + ATP + bicarbonate | intracellular | 6.4.1.2 | Sulba_0588 or Sulba_1928 or Sulba_2433 or Sulba_2434 | -

Genes: Sulba_0588, Sulba_1928, Sulba_2433, Sulba_2434